Transport reactions in Homo sapiens (part 18 of 21)
Subsystem of blankName (saracardoso/Metabolic_Models), a genome-scale metabolic model of Homo sapiens. It holds 4034 reactions and 586 genes.

- 5-guanidino-2-oxopentanoate [peroxisome] <-> 5-guanidino-2-oxopentanoate [cytosol]. Transport of 5-Guanidino-2-Oxopentanoic Acid, Peroxisomal, no gene assigned.
- 5-guanidino-2-oxopentanoate [cytosol] <-> 5-guanidino-2-oxopentanoate [extracellular]. Transport of 5-Guanidino-2-Oxopentanoic Acid, Extracellular, no gene assigned.
- ATP [cytosol] + dehydroepiandrosterone [cytosol] + H2O [cytosol] -> ADP [cytosol] + H+ [cytosol] + Pi [cytosol] + dehydroepiandrosterone [extracellular]. Transport of 3Beta-Hydroxyandrost-5-En-17-One, no gene assigned. PMID 15448171.
- 16alpha-hydroxydehydroepiandrosterone [endoplasmic reticulum] + ATP [cytosol] + H2O [cytosol] -> ADP [cytosol] + H+ [cytosol] + Pi [cytosol] + 16alpha-hydroxydehydroepiandrosterone [cytosol]. Transport of 16Alpha-Hydroxydehydroepiandrosterone, Endoplasmatic Reticulum, no gene assigned. PMID 15290871.
- ATP [cytosol] + H2O [cytosol] + 16alpha-hydroxydehydroepiandrosterone [cytosol] -> ADP [cytosol] + H+ [cytosol] + Pi [cytosol] + 16alpha-hydroxydehydroepiandrosterone [extracellular]. Transport of 16Alpha-Hydroxydehydroepiandrosterone, Extracellular, encoded by ABCB1. PMID 15290871.
- 5alpha-androstane-3,17-dione [endoplasmic reticulum] + ATP [cytosol] + H2O [cytosol] -> 5alpha-androstane-3,17-dione [cytosol] + ADP [cytosol] + H+ [cytosol] + Pi [cytosol]. Transport of 5Alpha-Androstane-3, 17-Dione, Endoplasmatic Reticulum, no gene assigned. PMID 15290871. Closed in the default model.
- 5alpha-androstane-3,17-dione [cytosol] + ATP [cytosol] + H2O [cytosol] -> ADP [cytosol] + H+ [cytosol] + Pi [cytosol] + 5alpha-androstane-3,17-dione [extracellular]. Transport of 5Alpha-Androstane-3, 17-Dione, Extracellular, encoded by ABCB1. PMID 15290871.
- ATP [cytosol] + estrone [cytosol] + H2O [cytosol] -> ADP [cytosol] + H+ [cytosol] + Pi [cytosol] + estrone [extracellular]. Transport of Estrone, Extracellular, no gene assigned. PMID 15290871, 11105986.
- 2-hydroxyestrone [cytosol] + ATP [cytosol] + H2O [cytosol] -> ADP [cytosol] + H+ [cytosol] + Pi [cytosol] + 2-hydroxyestrone [extracellular]. Transport of 2-Hydroxyestrone, Extracellular, no gene assigned. PMID 15290871, 11105986.
- cholesterol-ester-palm [endoplasmic reticulum] -> cholesterol-ester-palm [cytosol]. Transport of Cholesterol-Ester-Palm, Endoplasmatic Reticulum, within Lipoproteins, no gene assigned. PMID 10998465. Closed in the default model.
- cholesterol-ester-palm [cytosol] -> cholesterol-ester-palm [extracellular]. Transport of Cholesterol-Ester-Palm, Extracellular Space, within Lipoproteins, no gene assigned. PMID 10998465. Closed in the default model.
- 24-hydroxycholesterol [endoplasmic reticulum] -> 24-hydroxycholesterol [cytosol]. Transport of (24S)-24-Hydroxycholesterol, Endoplasmatic Reticulum, within Lipoproteins, no gene assigned. PMID 10998465. Closed in the default model.
- 24-hydroxycholesterol [cytosol] -> 24-hydroxycholesterol [extracellular]. Transport of (24S)-24-Hydroxycholesterol, Extracellular Space, within Lipoproteins, no gene assigned. PMID 10998465.
- 25-hydroxycholesterol [endoplasmic reticulum] -> 25-hydroxycholesterol [cytosol]. Transport of 25-Hydroxycholesterol, Endoplasmatic Reticulum, within Lipoproteins, no gene assigned. PMID 10998465.
- 25-hydroxycholesterol [cytosol] -> 25-hydroxycholesterol [extracellular]. Transport of 25-Hydroxycholesterol, Extracellular Space, within Lipoproteins, no gene assigned. PMID 10998465.
- desmosterol [endoplasmic reticulum] -> desmosterol [cytosol]. Transport of Desmosterol, Endoplasmatic Reticulum, within Lipoproteins, no gene assigned. PMID 10998465. Closed in the default model.
- desmosterol [cytosol] -> desmosterol [extracellular]. Transport of Desmosterol, Extracellular Space, within Lipoproteins, no gene assigned. PMID 10998465.
- 3-iodo-L-tyrosine [cytosol] + Na+ [extracellular] <-> Na+ [cytosol] + 3-iodo-L-tyrosine [extracellular]. Transport of 3-Iodo-L-Tyrosine, no gene assigned.
- 3,5-diiodo-L-tyrosine [cytosol] + Na+ [extracellular] <-> Na+ [cytosol] + 3,5-diiodo-L-tyrosine [extracellular]. Transport of 3, 5-Diiodo-L-Tyrosine, no gene assigned.
- 13-cis-retinoate [cytosol] <-> 13-cis-retinoate [extracellular]. Transport of 13-Cis-Retinoate, no gene assigned.
- 9-cis-retinoate [cytosol] <-> 9-cis-retinoate [extracellular]. Transport of 9-Cis-Retinoate, no gene assigned.
- 2,5-dihydroxybenzoate [cytosol] <-> 2,5-dihydroxybenzoate [extracellular]. 2, 5-Dihydroxybenzoate Diffusion, Cytosol, no gene assigned.
- formyl-N-acetyl-5-methoxykynurenamine [cytosol] <-> formyl-N-acetyl-5-methoxykynurenamine [extracellular]. Formyl-N-Acetyl-5-Methoxykynurenamine Diffusion, Cytosol, no gene assigned.
- peroxynitrite [cytosol] <-> peroxynitrite [extracellular]. Peroxynitrite Diffusion, Cytosol, no gene assigned. PMID 19267456.
- homocysteine-thiolactone [cytosol] <-> homocysteine-thiolactone [extracellular]. Transport of HomocysteineThiolactone, no gene assigned. PMID 22406444.
- ATP [cytosol] + gamma-glutamyl-cysteine [cytosol] + H2O [cytosol] -> ADP [cytosol] + H+ [cytosol] + Pi [cytosol] + gamma-glutamyl-cysteine [extracellular]. Transport (ATP-Dependent) into Extracellular Space, no gene assigned. PMID 12897433.
- melatonin [cytosol] -> melatonin [extracellular]. Melatonin Diffusion, Cytosol, no gene assigned. PMID 15649735.
- 6-hydroxymelatonin [cytosol] -> 6-hydroxymelatonin [extracellular]. 6-Hydroxymelatonin Diffusion, Cytosol, no gene assigned.
- picolinic acid [cytosol] <-> picolinic acid [extracellular]. Assumed Passive Diffusion into Extracellular Space, no gene assigned.
- uroporphyrin I [cytosol] <-> uroporphyrin I [extracellular]. Assumed Passive Diffusion into Extracellular Space, no gene assigned.
- porphobilinogen [cytosol] <-> porphobilinogen [extracellular]. Assumed Passive Diffusion into Extracellular Space, no gene assigned.
- propane-1,2-diol [cytosol] <-> propane-1,2-diol [extracellular]. Assumed Passive Diffusion into Extracellular Space, no gene assigned.
- S-adenosylmethioninamine [cytosol] -> S-adenosylmethioninamine [extracellular]. Assumed Passive Diffusion into Extracellular Space, no gene assigned. PMID 12031851. Closed in the default model.
- L-xylulose [cytosol] <-> L-xylulose [extracellular]. Assumed Passive Diffusion into Extracellular Space, no gene assigned.
- D-xylulose [cytosol] <-> D-xylulose [extracellular]. Assumed Passive Diffusion into Extracellular Space, no gene assigned.
- D-gluconic acid [cytosol] <-> D-gluconic acid [extracellular]. Assumed Passive Diffusion into Extracellular Space, no gene assigned.
- malonic-dialdehyde [cytosol] <-> malonic-dialdehyde [extracellular]. Assumed Passive Diffusion into Extracellular Space, no gene assigned. PMID 7132582.
- imidazole-4-acetate [extracellular] <-> imidazole-4-acetate [cytosol]. Assumed Passive Diffusion into Extracellular Space, no gene assigned.
- sphinganine [extracellular] <-> sphinganine [cytosol]. Passive Diffusion into Extracellular Space, no gene assigned. PMID 16009329, 25133174.
- sphinganine [cytosol] <-> sphinganine [endoplasmic reticulum]. MAR08737, no gene assigned.
- 2-arachidonoylglycerol [cytosol] <-> 2-arachidonoylglycerol [extracellular]. Assumed Passive Diffusion into Extracellular Space, no gene assigned. PMID 16808043, 25817877.
- 12,13-hydroxyoctadec-9(z)-enoate [cytosol] + ATP [cytosol] + H2O [cytosol] -> ADP [cytosol] + H+ [cytosol] + Pi [cytosol] + 12,13-hydroxyoctadec-9(z)-enoate [extracellular]. Transport (ATP-Dependent) into Extracellular Space, no gene assigned. PMID 9831619, 5555776, 23104810.
- 9,10-hydroxyoctadec-12(Z)-enoate [cytosol] + ATP [cytosol] + H2O [cytosol] -> ADP [cytosol] + H+ [cytosol] + Pi [cytosol] + 9,10-hydroxyoctadec-12(Z)-enoate [extracellular]. Transport (ATP-Dependent) into Extracellular Space, no gene assigned. PMID 9831619, 5555776, 23104810.
- fructose-1,6-bisphosphate [cytosol] <-> fructose-1,6-bisphosphate [extracellular]. Transport to Extracellular Space, no gene assigned.
- cocaine [extracellular] <-> cocaine [cytosol]. Transport of Cocaine, no gene assigned.
- cocaine [cytosol] -> cocaine [endoplasmic reticulum]. Transport of Cocaine, Endoplasmic Reticulum, no gene assigned. Closed in the default model.
- 5-amino-2-oxopentanoic acid [peroxisome] <-> 5-amino-2-oxopentanoic acid [cytosol]. Transport of 5-Amino-2-Oxopentanoic Acid, Peroxisome, no gene assigned.
- 5-amino-2-oxopentanoic acid [cytosol] <-> 5-amino-2-oxopentanoic acid [extracellular]. Transport of 5-Amino-2-Oxopentanoic Acid, Extracellular, no gene assigned.
- lanosterol [endoplasmic reticulum] -> lanosterol [cytosol]. Transport of Lanosterol, Endoplasmic Reticulum, no gene assigned. Closed in the default model.
- lanosterol [cytosol] -> lanosterol [extracellular]. Transport of Lanosterol, no gene assigned. PMID 10998465.
- Dopamine 4-O-Sulphate [cytosol] -> Dopamine 4-O-Sulphate [extracellular]. Dopamine 4-0-Sulfate Transport (Diffusion), no gene assigned. PMID 23826355.
- ATP [cytosol] + H2O [cytosol] + Dopamine-4-O-Glucuronide [cytosol] -> ADP [cytosol] + H+ [cytosol] + Pi [cytosol] + Dopamine-4-O-Glucuronide [extracellular]. Dopamine 4-O-Glucuronide Transport (EC 3.6.3.44), encoded by ABCC1.
- ATP [cytosol] + H2O [cytosol] + Dopamine-3-O-Glucuronide [cytosol] -> ADP [cytosol] + H+ [cytosol] + Pi [cytosol] + Dopamine-3-O-Glucuronide [extracellular]. Dopamine 3-O-Glucuronide Transport (EC 3.6.3.44), encoded by ABCC1. PMID 8640791.
- 5-S-glutathionyl-L-dopa [cytosol] + ATP [cytosol] + H2O [cytosol] -> ADP [cytosol] + H+ [cytosol] + Pi [cytosol] + 5-S-glutathionyl-L-dopa [extracellular]. Transport of 5-S-Glutathionyl-L-Dopa (EC 3.6.3.44), encoded by RALBP1 or ABCC1. PMID 9164836.
- 5-S-cysteinyldopa [cytosol] -> 5-S-cysteinyldopa [extracellular]. Transport of 5-S-Cysteinyldopa, no gene assigned. Closed in the default model.
- ATP [cytosol] + H2O [cytosol] + 4-S-Glutathionyl-5,6-Dihydroxyindoline [cytosol] -> ADP [cytosol] + H+ [cytosol] + Pi [cytosol] + 4-S-Glutathionyl-5,6-Dihydroxyindoline [extracellular]. Transport of 4-S-Glutathionyl-5, 6-Dihydroxyindoline, no gene assigned. Closed in the default model.
- 5-S-Cysteinyldopamine [cytosol] -> 5-S-Cysteinyldopamine [extracellular]. Transport of 5-S-Cysteinyldopamine, no gene assigned. Closed in the default model.
- 5-S-glutathionyl-dopamine [cytosol] + ATP [cytosol] + H2O [cytosol] -> ADP [cytosol] + H+ [cytosol] + Pi [cytosol] + 5-S-glutathionyl-dopamine [extracellular]. Transport of 5-S-Glutathionyl-Dopamine (EC 3.6.3.44), encoded by RALBP1 or ABCC1.
- 6,7-dihydroxy-1,2,3,4-tetrahydroisoquinoline [cytosol] -> 6,7-dihydroxy-1,2,3,4-tetrahydroisoquinoline [extracellular]. Transport of 6, 7-Dihydroxy-1, 2, 3, 4-Tetrahydroisoquinoline, no gene assigned. PMID 8420138. Closed in the default model.
- 1,2-dehydrosalsolinol [cytosol] -> 1,2-dehydrosalsolinol [extracellular]. Transport of 6, 7-Dihydroxy-1, 2, 3, 4-Tetrahydroisoquinoline, no gene assigned. PMID 8420138. Closed in the default model.
- GA1 [extracellular] -> GA1 [lysosome]. Ganglioside Ga1 (Asialo Gm1) Endocytosis, no gene assigned.
- Galactosyl Glucosyl Ceramide [extracellular] -> Galactosyl Glucosyl Ceramide [Golgi apparatus]. Lactosylceramide Endocytosis, no gene assigned. Closed in the default model.
- Galactosyl Glucosyl Ceramide [extracellular] -> Galactosyl Glucosyl Ceramide [lysosome]. Lactosylceramide Endocytosis, no gene assigned. Closed in the default model.
- GD3 [extracellular] -> GD3 [Golgi apparatus]. Ganglioside Gd3 Endocytosis, no gene assigned.
- GD3 [extracellular] -> GD3 [lysosome]. Ganglioside Gd3 Endocytosis, no gene assigned. Closed in the default model.
- GD3 [lysosome] -> GD3 [cytosol]. Transport of Gd3, Lysosomal, no gene assigned.
- Ganglioside Gm1 [extracellular] -> Ganglioside Gm1 [lysosome]. Ganglioside Gm1 Endocytosis, no gene assigned.
- GM2 [extracellular] -> GM2 [Golgi apparatus]. Ganglioside Gm2 Endocytosis, no gene assigned. Closed in the default model.
- GM2 [extracellular] -> GM2 [lysosome]. Ganglioside Gm2 Endocytosis, no gene assigned. Closed in the default model.
- 19-hydroxytestosterone [cytosol] <-> 19-hydroxytestosterone [endoplasmic reticulum]. Omega Hydroxy Testosterone Transport, no gene assigned.
- UDP-galactose [cytosol] -> UDP-galactose [nucleus]. UDPgalactose Transport (Nuclear), no gene assigned. Closed in the default model.
- UDP-galactose [cytosol] -> UDP-galactose [endoplasmic reticulum]. UDPgalactose Transport, Endoplasmatic Reticulum, no gene assigned. Closed in the default model.
- (9Z,12Z,15Z,18Z)-tetracosatetraenoyl-CoA [cytosol] <-> (9Z,12Z,15Z,18Z)-tetracosatetraenoyl-CoA [mitochondria]. Fatty Acid Intracellular Transport, Mitochondrial, no gene assigned.
- (6Z,9Z,12Z,15Z,18Z)-tetracosapentaenoyl-CoA [cytosol] <-> (6Z,9Z,12Z,15Z,18Z)-tetracosapentaenoyl-CoA [mitochondria]. Fatty Acid Intracellular Transport, Mitochondrial, no gene assigned.
- (9Z,12Z,15Z,18Z,21Z)-tetracosapentaenoyl-CoA [cytosol] <-> (9Z,12Z,15Z,18Z,21Z)-tetracosapentaenoyl-CoA [mitochondria]. Fatty Acid Intracellular Transport, Mitochondrial, no gene assigned.
- 3,4-Dihydroxyphenylethanol [extracellular] <-> 3,4-Dihydroxyphenylethanol [cytosol]. Transport of 3, 4-Dihydroxyphenylethanol via Passive Diffusion, no gene assigned.
- D-galactosyl-N-acylsphingosine [cytosol] -> D-galactosyl-N-acylsphingosine [endoplasmic reticulum]. Galactocerebroside Intracellular Transport, no gene assigned. Closed in the default model.
- D-galactosyl-N-acylsphingosine [cytosol] -> D-galactosyl-N-acylsphingosine [nucleus]. Galactocerebroside Intracellular Transport, no gene assigned. Closed in the default model.
- ceramide pool [cytosol] -> ceramide pool [nucleus]. Ceramide Transport Protei, no gene assigned. Closed in the default model.
- GD1a [Golgi apparatus] -> GD1a [cytosol]. Transport of Gd1A, no gene assigned. Closed in the default model.
- ADP [Golgi apparatus] + ATP [cytosol] -> ADP [cytosol] + ATP [Golgi apparatus]. ADP/ATP Transporter, Golgi, no gene assigned.
- GD1b [cytosol] <-> GD1b [lysosome]. Transport of Gd1B, no gene assigned.
- PAP [lysosome] -> PAP [cytosol]. Adenosine 3', 5'-Bisphosphate Lysosome Transport, no gene assigned. Closed in the default model.
- ATP [cytosol] + H2O [cytosol] + Cholic acid-24glucuronide, CA-24G [cytosol] -> ADP [cytosol] + H+ [cytosol] + Pi [cytosol] + Cholic acid-24glucuronide, CA-24G [extracellular]. Glucuronidated bile acid excretion (CA-24G), encoded by ABCC2 or ABCC3 or ABCG2. PMID 10529008, 25210150. Closed in the default model.
- Cholic acid-24glucuronide, CA-24G [cytosol] -> Cholic acid-24glucuronide, CA-24G [endoplasmic reticulum]. Glucuronidated Compound Transport (CA-24G), no gene assigned. Closed in the default model.
- ATP [cytosol] + H2O [cytosol] + Chenodeoxycholic acid-24glucuronide, CDCA-24G [cytosol] -> ADP [cytosol] + H+ [cytosol] + Pi [cytosol] + Chenodeoxycholic acid-24glucuronide, CDCA-24G [extracellular]. Glucuronidated bile acid excretion (CDCA-24G), encoded by ABCC2 or ABCB11 or ABCC3 or ABCG2. PMID 10529008, 25210150. Closed in the default model.
- Chenodeoxycholic acid-24glucuronide, CDCA-24G [cytosol] -> Chenodeoxycholic acid-24glucuronide, CDCA-24G [endoplasmic reticulum]. Glucuronidated Compound Transport (CDCA-24G), no gene assigned. Closed in the default model.
- ATP [cytosol] + H2O [cytosol] + Chenodeoxycholic acid-3glucuronide, CDCA-3G [cytosol] -> ADP [cytosol] + H+ [cytosol] + Pi [cytosol] + Chenodeoxycholic acid-3glucuronide, CDCA-3G [extracellular]. Glucuronidated bile acid excretion (CDCA-3G), encoded by ABCC2 or ABCB11 or ABCC3 or ABCG2. PMID 10529008, 25210150. Closed in the default model.
- Chenodeoxycholic acid-3glucuronide, CDCA-3G [cytosol] -> Chenodeoxycholic acid-3glucuronide, CDCA-3G [endoplasmic reticulum]. Glucuronidated Compound Transport (CDCA-3G), no gene assigned. Closed in the default model.
- ATP [cytosol] + H2O [cytosol] + Deoxycholic acid-24glucuronide, CDA-24G [cytosol] -> ADP [cytosol] + H+ [cytosol] + Pi [cytosol] + Deoxycholic acid-24glucuronide, CDA-24G [extracellular]. Glucuronidated bile acid excretion (DCA-24g), encoded by ABCC2 or ABCB11 or ABCC3 or ABCG2. PMID 10529008, 25210150. Closed in the default model.
- Deoxycholic acid-24glucuronide, CDA-24G [cytosol] -> Deoxycholic acid-24glucuronide, CDA-24G [endoplasmic reticulum]. Glucuronidated Compound Transport (DCA-24g), no gene assigned. Closed in the default model.
- ATP [cytosol] + H2O [cytosol] + Deoxycholic acid-3glucuronide, CDA-3G [cytosol] -> ADP [cytosol] + H+ [cytosol] + Pi [cytosol] + Deoxycholic acid-3glucuronide, CDA-3G [extracellular]. Glucuronidated bile acid excretion (DCA-3G), encoded by ABCC2 or ABCB11 or ABCC3 or ABCG2. PMID 10529008, 25210150. Closed in the default model.
- Deoxycholic acid-3glucuronide, CDA-3G [cytosol] -> Deoxycholic acid-3glucuronide, CDA-3G [endoplasmic reticulum]. Glucuronidated Compound Transport (DCA-3G), no gene assigned. Closed in the default model.
- ATP [cytosol] + H2O [cytosol] + Hyocholic acid-24glucuronide, HCA-24G [cytosol] -> ADP [cytosol] + H+ [cytosol] + Pi [cytosol] + Hyocholic acid-24glucuronide, HCA-24G [extracellular]. Glucuronidated bile acid excretion (HCA-24G), encoded by ABCC2 or ABCB11 or ABCC3 or ABCG2. PMID 10529008, 25210150. Closed in the default model.
- Hyocholic acid-24glucuronide, HCA-24G [cytosol] -> Hyocholic acid-24glucuronide, HCA-24G [endoplasmic reticulum]. Glucuronidated Compound Transport (HCA-24G), no gene assigned. Closed in the default model.
- ATP [cytosol] + H2O [cytosol] + Hyocholic acid-6glucuronide, HCA-6G [cytosol] -> ADP [cytosol] + H+ [cytosol] + Pi [cytosol] + Hyocholic acid-6glucuronide, HCA-6G [extracellular]. Glucuronidated bile acid excretion (HCA-6G), encoded by ABCC2 or ABCB11 or ABCC3 or ABCG2. PMID 10529008, 25210150. Closed in the default model.
- Hyocholic acid-6glucuronide, HCA-6G [cytosol] -> Hyocholic acid-6glucuronide, HCA-6G [endoplasmic reticulum]. Glucuronidated Compound Transport (HCA-6G), no gene assigned. Closed in the default model.
- ATP [cytosol] + H2O [cytosol] + Hyodeoxycholic acid-24glucuronide, HDCA-24G [cytosol] -> ADP [cytosol] + H+ [cytosol] + Pi [cytosol] + Hyodeoxycholic acid-24glucuronide, HDCA-24G [extracellular]. Glucuronidated bile acid excretion (HDCA-24G), encoded by ABCC2 or ABCB11 or ABCC3 or ABCG2. PMID 10529008, 25210150. Closed in the default model.
- Hyodeoxycholic acid-24glucuronide, HDCA-24G [cytosol] -> Hyodeoxycholic acid-24glucuronide, HDCA-24G [endoplasmic reticulum]. Glucuronidated Compound Transport (HDCA-24G), no gene assigned. Closed in the default model.
- ATP [cytosol] + H2O [cytosol] + Hyodeoxycholic acid-6glucuronide, HDCA-6G [cytosol] -> ADP [cytosol] + H+ [cytosol] + Pi [cytosol] + Hyodeoxycholic acid-6glucuronide, HDCA-6G [extracellular]. Glucuronidated bile acid excretion (HDCA-6G), encoded by ABCC2 or ABCB11 or ABCC3 or ABCG2. PMID 10529008, 25210150. Closed in the default model.
- Hyodeoxycholic acid-6glucuronide, HDCA-6G [cytosol] -> Hyodeoxycholic acid-6glucuronide, HDCA-6G [endoplasmic reticulum]. Glucuronidated Compound Transport (HDCA-6G), no gene assigned. Closed in the default model.
- ATP [cytosol] + H2O [cytosol] + Lithocholic acid-24glucuronide, CDCA-24G [cytosol] -> ADP [cytosol] + H+ [cytosol] + Pi [cytosol] + Lithocholic acid-24glucuronide, CDCA-24G [extracellular]. Glucuronidated bile acid excretion (LCA-24G), encoded by ABCC2 or ABCB11 or ABCC3 or ABCG2. PMID 10529008, 25210150. Closed in the default model.
- Lithocholic acid-24glucuronide, CDCA-24G [cytosol] -> Lithocholic acid-24glucuronide, CDCA-24G [endoplasmic reticulum]. Glucuronidated Compound Transport (LCA-24G), no gene assigned. Closed in the default model.
- ATP [cytosol] + H2O [cytosol] + Lithocholic acid-3glucuronide, CDCA-3G [cytosol] -> ADP [cytosol] + H+ [cytosol] + Pi [cytosol] + Lithocholic acid-3glucuronide, CDCA-3G [extracellular]. Glucuronidated bile acid excretion (LCA-3G), encoded by ABCC2 or ABCB11 or ABCC3 or ABCG2. PMID 10529008, 25210150. Closed in the default model.
- Lithocholic acid-3glucuronide, CDCA-3G [cytosol] -> Lithocholic acid-3glucuronide, CDCA-3G [endoplasmic reticulum]. Glucuronidated Compound Transport (LCA-3G), no gene assigned. Closed in the default model.
- hyodeoxycholate [cytosol] -> hyodeoxycholate [endoplasmic reticulum]. Bile salt transport (hyodeoxycholic acid), no gene assigned. PMID 15975683. Closed in the default model.
- 1-alpha,25-dihydroxyvitamin D2 [mitochondria] -> 1-alpha,25-dihydroxyvitamin D2 [cytosol]. 1A25HVITD2tm, no gene assigned. Closed in the default model.
- 1-alpha,25-dihydroxyvitamin D2 [cytosol] -> 1-alpha,25-dihydroxyvitamin D2 [extracellular]. 1A25HVITD2t, no gene assigned. Closed in the default model.
- H+ [inner mitochondria] -> H+ [mitochondria]. Htmi, encoded by SLC25A14 or UCP1 or SLC25A27 or UCP3 or UCP2. Closed in the default model.
- biomass [cytosol] -> biomass [extracellular]. MAR10023, no gene assigned.
- acyl-CoA pool [cytosol] <-> acyl-CoA pool [peroxisome]. acyl-CoA pool transport (Cytosol to Peroxisome), no gene assigned.
- TAG-chylomicron pool [cytosol] -> TAG-chylomicron pool [extracellular]. TAG-chylomicron pool transport (Cytosol to Extracellular), no gene assigned. Closed in the default model.
- TAG-chylomicron pool [cytosol] -> TAG-chylomicron pool [lysosome]. TAG-chylomicron pool transport (Cytosol to Lysosome), no gene assigned. Closed in the default model.
- 1,2-diacylglycerol-LD-PC pool [cytosol] -> 1,2-diacylglycerol-LD-PC pool [Golgi apparatus]. 1,2-diacylglycerol-LD-PC pool transport(Cytosol to Golgi apparatus), no gene assigned. Closed in the default model.
- 1,2-diacylglycerol-LD-PC pool [cytosol] -> 1,2-diacylglycerol-LD-PC pool [nucleus]. 1,2-diacylglycerol-LD-PC pool transport(Cytosol to Nucleus), no gene assigned. Closed in the default model.
- 1,2-diacylglycerol-LD-PC pool [cytosol] -> 1,2-diacylglycerol-LD-PC pool [extracellular]. 1,2-diacylglycerol-LD-PC pool transport(Cytosol to Extracellular), no gene assigned. Closed in the default model.
- 1,2-diacylglycerol-LD-PI pool [cytosol] <-> 1,2-diacylglycerol-LD-PI pool [nucleus]. 1,2-diacylglycerol-LD-PI pool transport(Cytosol to Extracellular), no gene assigned.
- CDP-diacylglycerol-CL pool [cytosol] <-> CDP-diacylglycerol-CL pool [mitochondria]. CDP-diacylglycerol-CL pool transport(Cytosol to Mitochondria), no gene assigned.
- fatty acid-chylomicron pool [cytosol] -> fatty acid-chylomicron pool [extracellular]. fatty acid-chylomicron pool transport(Cytosol to Extracellular), no gene assigned. Closed in the default model.
- fatty acid-VLDL pool [cytosol] -> fatty acid-VLDL pool [extracellular]. fatty acid-VLDL pool transport(Cytosol to Extracellular), no gene assigned. Closed in the default model.
- phosphatidate-LD-PI pool [cytosol] -> phosphatidate-LD-PI pool [mitochondria]. phosphatidate-LD-PI pool transport(Cytosol to Mitochondria), no gene assigned. Closed in the default model.
- phosphatidate-LD-PI pool [cytosol] <-> phosphatidate-LD-PI pool [endoplasmic reticulum]. phosphatidate-LD-PI pool transport(Cytosol to Endoplasmic reticulum), no gene assigned.
- [protein] [cytosol] <-> [protein] [endoplasmic reticulum]. protein transport (Cytosol to Endoplasmic reticulum), no gene assigned.
- N-formyl-L-glutamate [cytosol] -> N-formyl-L-glutamate [extracellular]. N-formyl-L-glutamate transport (Cytosol to Extracellular), no gene assigned. Closed in the default model.
- ATP [cytosol] + H2O [cytosol] + taurodehydrocholic acid [cytosol] -> ADP [cytosol] + H+ [cytosol] + Pi [cytosol] + taurodehydrocholic acid [extracellular]. MAR10100, encoded by ABCB11 or ABCC3. PMID 17404808, 19498215.
- ATP [cytosol] + H2O [cytosol] + taurohyocholic acid [cytosol] -> ADP [cytosol] + H+ [cytosol] + Pi [cytosol] + taurohyocholic acid [extracellular]. MAR10101, encoded by ABCB11 or ABCC3. PMID 17404808, 19498215.
- ATP [cytosol] + H2O [cytosol] + glycohyocholic acid [cytosol] -> ADP [cytosol] + H+ [cytosol] + Pi [cytosol] + glycohyocholic acid [extracellular]. MAR10102, encoded by ABCB11 or ABCC3. PMID 17404808, 19498215.
- ATP [cytosol] + H2O [cytosol] + glycodehydrocholic acid [cytosol] -> ADP [cytosol] + H+ [cytosol] + Pi [cytosol] + glycodehydrocholic acid [extracellular]. MAR10109, encoded by ABCB11 or ABCC3. PMID 17404808, 19498215.
- ATP [cytosol] + H2O [cytosol] + tauro-omega-muricholic acid [cytosol] -> ADP [cytosol] + H+ [cytosol] + Pi [cytosol] + tauro-omega-muricholic acid [extracellular]. MAR10117, encoded by ABCB11 or ABCC3. PMID 17404808, 19498215.
- ATP [cytosol] + H2O [cytosol] + glycohyodeoxycholic acid [cytosol] -> ADP [cytosol] + H+ [cytosol] + Pi [cytosol] + glycohyodeoxycholic acid [extracellular]. MAR10126, encoded by ABCB11 or ABCC3. PMID 17404808, 19498215.
- activation-ppara [nucleus] -> activation-ppara [cytosol]. MAR00025, encoded by ME1 or TRIB3 or SULT2A1 or HMGCS1 or G0S2 or SLC27A1 or GLIPR1 or RGL1 or TNFRSF21 or TIAM2 or PLIN2 or NPAS2 or TXNRD1. PMID 12505311, 14999402, 19710929, 17604218, 16476485, 18288277, 16503871, 10529898, 11330046. Closed in the default model.
- activation-ppara [cytosol] -> activation-ppara [nucleus]. MAR00030, encoded by PDK4 or ABCB4 or FAS or SREBF1 or SCD or PLTP or SULT2A1 or CBX1 or CPT1A or APOA5 or EHHADH or ACADM or APOA1 or SLC27A1 or HMGCS2 or FADS2 or CD36 or MTTP or PLIN2 or FADS1 or ACSL1 or UGT2B4 or CPT2 or APOA2 or ACOX1 or FABP1 or ABCA1 or PLIN1 or PEX11A or SLC27A4 or GPD1 or ANGPTL4 or FASN or LPL or CIDEA or PNPLA2 or DGAT1 or PDIA2 or CYP4A11 or ACACA. PMID 12505311, 14999402, 19710929, 17604218, 16476485, 18288277, 16503871, 10529898, 11330046. Closed in the default model.
- 7alpha,12alpha-dihydroxycholest-4-en-3-one [endoplasmic reticulum] + ATP [endoplasmic reticulum] + H2O [endoplasmic reticulum] -> 7alpha,12alpha-dihydroxycholest-4-en-3-one [cytosol] + ADP [endoplasmic reticulum] + H+ [endoplasmic reticulum] + Pi [endoplasmic reticulum]. MAR01592, no gene assigned. PMID 12543708. Closed in the default model.
- 7alpha,12alpha-dihydroxycholest-4-en-3-one [cytosol] <-> 7alpha,12alpha-dihydroxycholest-4-en-3-one [endoplasmic reticulum]. MAR01593, no gene assigned. PMID 12543708.
- 7alpha,12alpha-dihydroxycholest-4-en-3-one [cytosol] + ATP [cytosol] + H2O [cytosol] -> ADP [cytosol] + H+ [cytosol] + Pi [cytosol] + 7alpha,12alpha-dihydroxycholest-4-en-3-one [extracellular]. Transport of 7Alpha, 12Alpha-Dihydroxycholest-4-En-3-One, Active Transport, encoded by ABCB11 or ABCC3 or ABCC11. PMID 19498215.
- guanidine [cytosol] -> guanidine [extracellular]. MAR09581, encoded by SLC22A3 or SLC22A1. Closed in the default model.
- guanidine [extracellular] + H+ [extracellular] -> guanidine [cytosol] + H+ [cytosol]. MAR09582, encoded by SLC47A1 or SLC47A2. Closed in the default model.
- metformin [cytosol] -> metformin [extracellular]. MAR09583, encoded by SLC22A2 or SLC22A1. Closed in the default model.
- H+ [extracellular] + metformin [extracellular] -> H+ [cytosol] + metformin [cytosol]. MAR09584, encoded by SLC47A1 or SLC47A2. Closed in the default model.
- cholesterol [cytosol] -> cholesterol [extracellular]. MAR00018, encoded by NPC1L1. Closed in the default model.
- cholesterol-ester pool [extracellular] -> cholesterol-ester pool [lysosome]. MAR00019, encoded by SCARB1.
- cholesterol-ester pool [lysosome] -> cholesterol-ester pool [endoplasmic reticulum]. MAR03597, no gene assigned. Closed in the default model.
- cholesterol-ester pool [cytosol] <-> cholesterol-ester pool [endoplasmic reticulum]. MAR00020, no gene assigned.
- glycerol [cytosol] <-> glycerol [extracellular]. MAR00444, encoded by AQP7 or AQP3 or AQP7B. PMID 9124577.
- glycerol [extracellular] + H2O [extracellular] -> glycerol [cytosol] + H2O [cytosol]. Water And Glycerol Transport by Aqp, encoded by AQP9 or AQP10 or AQP7 or AQP3. Closed in the default model.
- glycerol [cytosol] <-> glycerol [mitochondria]. MAR00446, no gene assigned. PMID 9124577.
- ATP [cytosol] + H2O [cytosol] + PE-LD pool [cytosol] -> ADP [cytosol] + H+ [cytosol] + PE-LD pool [extracellular] + Pi [cytosol]. MAR00469, no gene assigned. PMID 12663868, 16622704, 17404808. Closed in the default model.
- ATP [cytosol] + H2O [cytosol] + PE-LD pool [extracellular] -> ADP [cytosol] + H+ [cytosol] + PE-LD pool [cytosol] + Pi [cytosol]. Phosphatidylethanolamine Flippase (EC 3.6.3.1), encoded by ABCB4 or ATP8A1 or ATP10A. PMID 10198212, 10856717, 11353404. Closed in the default model.
- PE-LD pool [cytosol] -> PE-LD pool [mitochondria]. MAR08528, no gene assigned. Closed in the default model.
- PE-LD pool [cytosol] -> PE-LD pool [endoplasmic reticulum]. MAR00464, no gene assigned. Closed in the default model.
- ATP [cytosol] + H2O [cytosol] + PE-LD pool [cytosol] -> ADP [cytosol] + H+ [cytosol] + PE-LD pool [mitochondria] + Pi [cytosol]. Phosphatidylethanolamine Flippase (EC 3.6.3.1), encoded by ATP8A1 or ATP10A. PMID 10198212, 10856717, 11353404. Closed in the default model.
- PE-LD pool [extracellular] -> PE-LD pool [cytosol]. Phosphatidylethanolamine Transport (EC 2.3.1.12), no gene assigned. PMID 11591435, 12814641, 15599942, 1679347, 7487879, 8188243. Closed in the default model.
- ATP [endoplasmic reticulum] + cholesterol [endoplasmic reticulum] + H2O [endoplasmic reticulum] -> ADP [endoplasmic reticulum] + cholesterol [cytosol] + H+ [endoplasmic reticulum] + Pi [endoplasmic reticulum]. MAR01910, no gene assigned. PMID 15209530. Closed in the default model.
- ATP [cytosol] + cholesterol [cytosol] + H2O [cytosol] -> ADP [cytosol] + cholesterol [extracellular] + H+ [cytosol] + Pi [cytosol]. MAR01911, encoded by (ABCG5 and ABCG8) or ABCA1 or ABCG1. PMID 12663868, 16622704, 17404808. Closed in the default model.
- cholesterol + PAPS -> cholesterol-sulfate + H+ + PAP in the cytosol. MAR01919 (EC 2.8.2.2), encoded by SULT2B1 or SULT1A3.
- cholesterol-sulfate [cytosol] -> cholesterol-sulfate [endoplasmic reticulum]. MAR07949, no gene assigned. Closed in the default model.
- cholesterol-sulfate [cytosol] -> cholesterol-sulfate [extracellular]. Transport of Cholesterol Sulfate, Extracellular Space, within Lipoproteins, no gene assigned. PMID 10998465.
- cholesterol [cytosol] -> cholesterol [mitochondria]. MAR01915, no gene assigned. Closed in the default model.
- cholesterol [lysosome] <-> cholesterol [mitochondria]. MAR05046, encoded by STARD3.
- cholesterol [cytosol] <-> cholesterol [lysosome]. MAR01917, encoded by HDLBP or NPC1.
- cholesterol [lysosome] -> cholesterol [endoplasmic reticulum]. MAR05045, no gene assigned. Closed in the default model.
- cholesterol [cytosol] <-> cholesterol [endoplasmic reticulum]. MAR01530, no gene assigned.
- cholesterol [endoplasmic reticulum] -> cholesterol [mitochondria]. Cholesterol Intracellular Transport, no gene assigned. PMID 12370263, 12770731. Closed in the default model.
- ATP [endoplasmic reticulum] + cholesterol [endoplasmic reticulum] + H2O [endoplasmic reticulum] -> ADP [endoplasmic reticulum] + cholesterol [extracellular] + H+ [endoplasmic reticulum] + Pi [endoplasmic reticulum]. ATP-Binding Cassette (ABC) Tcdb:3.A.1.204.5, encoded by ABCG5 and ABCG8. PMID 15209530. Closed in the default model.
- cholesterol [cytosol] <-> cholesterol [Golgi apparatus]. MAR01916, encoded by HDLBP or NPC1.
- ATP [cytosol] + cholesterol [Golgi apparatus] + H2O [cytosol] -> ADP [cytosol] + cholesterol [cytosol] + H+ [cytosol] + Pi [cytosol]. MAR08661, encoded by ABCA1.
- fructose [cytosol] <-> fructose [extracellular]. MAR04321, encoded by SLC2A9 or SLC2A11 or SLC2A8 or SLC2A5 or SLC2A2 or SLC2A7. PMID 12750891.
- fructose [extracellular] + Na+ [extracellular] -> fructose [cytosol] + Na+ [cytosol]. MAR08872, encoded by SLC5A9. Closed in the default model.
- adenosine [cytosol] + inosine [extracellular] <-> adenosine [extracellular] + inosine [cytosol]. MAR04844 (EC 2.3.1.85), encoded by FASN. PMID 1550832, 8438778.
- adenosine [extracellular] + Na+ [extracellular] -> adenosine [cytosol] + Na+ [cytosol]. MAR04845, encoded by SLC28A2 or SLC28A1 or SLC28A3. PMID 12856181, 10772724. Closed in the default model.
- adenosine [cytosol] -> adenosine [extracellular]. MAR05032, encoded by SLC29A1 or SLC29A4 or SLC29A2. PMID 12838422, 12006583, 14747464, 16595656, 17187757, 17279066, 7479738. Closed in the default model.
- adenosine [extracellular] + 2 Na+ [extracellular] -> adenosine [cytosol] + 2 Na+ [cytosol]. MAR06355, encoded by SLC28A3. PMID 12856181. Closed in the default model.
- adenosine [cytosol] <-> adenosine [mitochondria]. MAR05031, encoded by SLC29A1. PMID 12838422, 12006583, 14747464, 16595656, 17187757, 17279066, 7479738.
- adenosine [cytosol] -> adenosine [lysosome]. MAR07714, encoded by SLC29A3. Closed in the default model.
- adenosine [extracellular] + H+ [extracellular] -> adenosine [cytosol] + H+ [cytosol]. Adenosine Transport Cnt3, encoded by SLC29A4 or SLC28A3. Closed in the default model.
- inosine [cytosol] -> inosine [extracellular]. MAR05042, encoded by SLC29A1 or SLC29A2. PMID 12838422, 12006583, 14747464, 16595656, 17187757, 17279066, 7479738. Closed in the default model.
- inosine [extracellular] + Na+ [extracellular] -> inosine [cytosol] + Na+ [cytosol]. MAR06353, encoded by SLC28A2 or SLC28A3. PMID 12856181, 10772724. Closed in the default model.
- inosine [extracellular] + 2 Na+ [extracellular] -> inosine [cytosol] + 2 Na+ [cytosol]. MAR06357, encoded by SLC28A3. PMID 12856181. Closed in the default model.
- H+ [extracellular] + inosine [extracellular] -> H+ [cytosol] + inosine [cytosol]. Inosine Transport in via Proton Symport, Reversible, encoded by SLC28A3. Closed in the default model.
- inositol [cytosol] <-> inositol [extracellular]. MAR04861, encoded by SLC2A13. PMID 10785372, 1313850, 1992775, 3085711, 7822436, 8240303.
- inositol [extracellular] + Na+ [extracellular] -> inositol [cytosol] + Na+ [cytosol]. MAR08911, encoded by SLC5A3.
- inositol [cytosol] -> inositol [endoplasmic reticulum]. MAR04860, no gene assigned. PMID 10785372, 1313850, 1992775, 3085711, 7822436, 8240303. Closed in the default model.
- inositol [extracellular] + 2 Na+ [extracellular] -> inositol [cytosol] + 2 Na+ [cytosol]. MAR08912, encoded by SLC5A11 or SLC5A3.
- H+ [extracellular] + inositol [extracellular] -> H+ [cytosol] + inositol [cytosol]. MAR09611, encoded by SLC2A13.
- ribose [cytosol] <-> ribose [extracellular]. MAR04958, no gene assigned. PMID 15234337.
- H+ [extracellular] + ribose [extracellular] -> H+ [cytosol] + ribose [cytosol]. Ribose Transport in via Proton Symporter, no gene assigned. PMID 15234337. Closed in the default model.
- Na+ [extracellular] + thymidine [extracellular] -> Na+ [cytosol] + thymidine [cytosol]. MAR04983, encoded by SLC28A1. PMID 12856181, 10772724. Closed in the default model.
- thymidine [cytosol] <-> thymidine [extracellular]. MAR05034, encoded by SLC29A1 or SLC29A2. PMID 12838422, 12006583, 14747464, 16595656, 17187757, 17279066, 7479738.
- 2 Na+ [extracellular] + thymidine [extracellular] -> 2 Na+ [cytosol] + thymidine [cytosol]. MAR06356, encoded by SLC28A3. PMID 12856181. Closed in the default model.
- thymidine [cytosol] <-> thymidine [mitochondria]. MAR05033, encoded by SLC29A1. PMID 12838422, 12006583, 14747464, 16595656, 17187757, 17279066, 7479738.
- thymidine [cytosol] -> thymidine [lysosome]. MAR07726, encoded by SLC29A3. Closed in the default model.
- H+ [extracellular] + thymidine [extracellular] -> H+ [cytosol] + thymidine [cytosol]. Thymidine Transport in via Proton Symport Reversible, encoded by SLC28A3. Closed in the default model.
- nicotinate [cytosol] <-> nicotinate [extracellular]. MAR04989, no gene assigned. PMID 17928533.
- H+ [extracellular] + nicotinate [extracellular] -> H+ [cytosol] + nicotinate [cytosol]. Transport of Nicotinate, encoded by SLC22A13. PMID 18411268, 15728713. Closed in the default model.
- Na+ [extracellular] + nicotinate [extracellular] -> Na+ [cytosol] + nicotinate [cytosol]. Nicotinate Transport by Smct1, encoded by SLC5A8. Closed in the default model.
- creatine [cytosol] <-> creatine [extracellular]. MAR04992, encoded by SLC6A8. PMID 11165387, 12110547, 12145274, 15918910, 3896131, 9386672.
- creatine [extracellular] + 2 Na+ [extracellular] -> creatine [cytosol] + 2 Na+ [cytosol]. MAR08429, encoded by SLC6A8. Closed in the default model.
- creatine [cytosol] -> creatine [mitochondria]. MAR08428, no gene assigned. Closed in the default model.